Folate biosynthesis - Pseudomonas aeruginosa PAO1
KEGG pathway pae00790
Organism: Pseudomonas aeruginosa PAO1 (Prokaryotes > Bacteria > other Gammaproteobacteria > Pseudomonas)
Derived from the reference map by orthology, which does not show that the pathway is active here.
Class: Metabolism > Metabolism of cofactors and vitamins

## Tetrahydrofolate biosynthesis, GTP => THF (module M00126, complete in this genome)
1) GTP => Formamidopyrimidine nucleoside triphosphate. GTP + H2O <=> Formamidopyrimidine nucleoside triphosphate (R00428, EC 3.5.4.16). Catalysed by GTP cyclohydrolase IA: folE2 (PA1674), folE1 (PA3438); GTP cyclohydrolase IB: PA5539.
2) Formamidopyrimidine nucleoside triphosphate => 2,5-Diaminopyrimidine nucleoside triphosphate. Formamidopyrimidine nucleoside triphosphate + H2O <=> 2,5-Diaminopyrimidine nucleoside triphosphate + Formate (R05046, EC 3.5.4.16). Catalysed by GTP cyclohydrolase IA: folE2, folE1; GTP cyclohydrolase IB: PA5539.
3) 2,5-Diaminopyrimidine nucleoside triphosphate <=> 2,5-Diamino-6-(5'-triphosphoryl-3',4'-trihydroxy-2'-oxopentyl)-amino-4-oxopyrimidine (R05048, EC 3.5.4.16). Catalysed by GTP cyclohydrolase IA: folE2, folE1; GTP cyclohydrolase IB: PA5539.
4) 2,5-Diamino-6-(5'-triphosphoryl-3',4'-trihydroxy-2'-oxopentyl)-amino-4-oxopyrimidine => 7,8-Dihydroneopterin 3'-triphosphate. 7,8-Dihydroneopterin 3'-triphosphate + H2O <=> 2,5-Diamino-6-(5'-triphosphoryl-3',4'-trihydroxy-2'-oxopentyl)-amino-4-oxopyrimidine (R04639, EC 3.5.4.16). Catalysed by GTP cyclohydrolase IA: folE2, folE1; GTP cyclohydrolase IB: PA5539.
5) 7,8-Dihydroneopterin 3'-triphosphate => Dihydroneopterin phosphate. Reaction R04638. No gene is listed for this step.
6) Dihydroneopterin phosphate => 7,8-Dihydroneopterin. Reaction R04621. No gene is listed for this step.
* Alternative to steps 5-6: 7,8-Dihydroneopterin 3'-triphosphate => 7,8-Dihydroneopterin. 7,8-Dihydroneopterin 3'-triphosphate + 3 H2O <=> 7,8-Dihydroneopterin + 3 Orthophosphate (R04620, EC 3.1.3.1). Catalysed by alkaline phosphatase: phoA (PA3296); alkaline phosphatase D: eddA (PA3910).
7) 7,8-Dihydroneopterin => 6-(Hydroxymethyl)-7,8-dihydropterin. 7,8-Dihydroneopterin <=> Glycolaldehyde + 6-(Hydroxymethyl)-7,8-dihydropterin (R03504, EC 4.1.2.25). Catalysed by 7,8-dihydroneopterin aldolase/epimerase/oxygenase: folB (PA0582).
8) 6-(Hydroxymethyl)-7,8-dihydropterin => 6-Hydroxymethyl-7,8-dihydropterin diphosphate. ATP + 6-(Hydroxymethyl)-7,8-dihydropterin <=> AMP + 6-Hydroxymethyl-7,8-dihydropterin diphosphate (R03503, EC 2.7.6.3). Catalysed by 2-amino-4-hydroxy-6-hydroxymethyldihydropteridine diphosphokinase: PA0583, folK (PA4728).
9) From the product of step 7: 6-(Hydroxymethyl)-7,8-dihydropterin => Dihydropteroate. 6-(Hydroxymethyl)-7,8-dihydropterin + 4-Aminobenzoate <=> Dihydropteroate + H2O (R03066, EC 2.5.1.15). Catalysed by dihydropteroate synthase: folP (PA4750).
10) From the product of step 8: 6-Hydroxymethyl-7,8-dihydropterin diphosphate => Dihydropteroate. 6-Hydroxymethyl-7,8-dihydropterin diphosphate + 4-Aminobenzoate <=> Diphosphate + Dihydropteroate (R03067, EC 2.5.1.15). Catalysed by dihydropteroate synthase: folP.
11) Dihydropteroate => Dihydrofolate. ATP + Dihydropteroate + L-Glutamate <=> ADP + Orthophosphate + Dihydrofolate (R02237, EC 6.3.2.12, 6.3.2.17). Catalysed by dihydrofolate synthase / folylpolyglutamate synthase: folC (PA3111).
12) Dihydrofolate <=> Tetrahydrofolate. Tetrahydrofolate + NAD+ <=> Dihydrofolate + NADH + H+ (R00936, EC 1.5.1.3). Catalysed by dihydrofolate reductase: folA (PA0350); dihydromonapterin reductase / dihydrofolate reductase: folM (PA3437). Alternatively: Tetrahydrofolate + NADP+ <=> Dihydrofolate + NADPH + H+ (R00939, EC 1.5.1.3). Catalysed by dihydrofolate reductase: folA; dihydromonapterin reductase / dihydrofolate reductase: folM.

## PreQ1 biosynthesis, GTP => 7-Aminomethyl-7-deazaguanine (module M00988, complete in this genome)
1) GTP => Formamidopyrimidine nucleoside triphosphate. Reaction R00428 (folE2, folE1, PA5539), as in step 1 of module M00126.
2) Formamidopyrimidine nucleoside triphosphate => 2,5-Diaminopyrimidine nucleoside triphosphate. Reaction R05046 (folE2, folE1, PA5539), as in step 2 of module M00126.
3) 2,5-Diaminopyrimidine nucleoside triphosphate => 2,5-Diamino-6-(5'-triphosphoryl-3',4'-trihydroxy-2'-oxopentyl)-amino-4-oxopyrimidine. Reaction R05048 (folE2, folE1, PA5539), as in step 3 of module M00126.
4) 2,5-Diamino-6-(5'-triphosphoryl-3',4'-trihydroxy-2'-oxopentyl)-amino-4-oxopyrimidine => 7,8-Dihydroneopterin 3'-triphosphate. Reaction R04639 (folE2, folE1, PA5539), as in step 4 of module M00126.
5) 7,8-Dihydroneopterin 3'-triphosphate => 6-Carboxy-5,6,7,8-tetrahydropterin. 7,8-Dihydroneopterin 3'-triphosphate + H2O <=> 6-Carboxy-5,6,7,8-tetrahydropterin + Acetaldehyde + Triphosphate (R09959, EC 4.1.2.50). Catalysed by 6-pyruvoyltetrahydropterin/6-carboxytetrahydropterin synthase: PA2666.
6) 6-Carboxy-5,6,7,8-tetrahydropterin => 7-Carboxy-7-carbaguanine. 6-Carboxy-5,6,7,8-tetrahydropterin <=> 7-Carboxy-7-carbaguanine + Ammonia (R10002, EC 4.3.99.3). Catalysed by 7-carboxy-7-deazaguanine synthase: PA0975.
7) 7-Carboxy-7-carbaguanine => 7-Cyano-7-carbaguanine. 2 ATP + Ammonia + 7-Carboxy-7-carbaguanine <=> 2 AMP + 2 Diphosphate + 7-Cyano-7-carbaguanine (R09978, EC 6.3.4.20). Catalysed by 7-cyano-7-deazaguanine synthase: PA0976.
8) 7-Cyano-7-carbaguanine => 7-Aminomethyl-7-carbaguanine. 7-Aminomethyl-7-carbaguanine + 2 NADP+ <=> 7-Cyano-7-carbaguanine + 2 NADPH + 2 H+ (R07605, EC 1.7.1.13). Catalysed by 7-cyano-7-deazaguanine reductase: PA2806.

## Molybdenum cofactor biosynthesis, GTP => molybdenum cofactor (module M00880, complete in this genome)
1) GTP => (8S)-3',8-Cyclo-7,8-dihydroguanosine 5'-triphosphate. GTP + S-Adenosyl-L-methionine + Reduced acceptor <=> (8S)-3',8-Cyclo-7,8-dihydroguanosine 5'-triphosphate + 5'-Deoxyadenosine + L-Methionine + Acceptor (R09394, EC 4.1.99.22). Catalysed by GTP 3',8-cyclase: moaA2 (PA1505), moaA1 (PA3870).
2) (8S)-3',8-Cyclo-7,8-dihydroguanosine 5'-triphosphate => Precursor Z. (8S)-3',8-Cyclo-7,8-dihydroguanosine 5'-triphosphate + H2O <=> Precursor Z + Diphosphate (R11372, EC 4.6.1.17). Catalysed by cyclic pyranopterin monophosphate synthase: moaC (PA3918).
3) Precursor Z => Molybdopterin. Precursor Z + 2 Thiocarboxy-[sulfur-carrier protein] <=> Molybdopterin + 2 Sulfur-carrier protein (R09395, EC 2.8.1.12). Catalysed by molybdopterin synthase catalytic subunit: moaE (PA3916).
4) Molybdopterin => Adenylated molybdopterin. ATP + Molybdopterin <=> Diphosphate + Adenylated molybdopterin (R09726, EC 2.7.7.75). Catalysed by molybdopterin adenylyltransferase: moaB2 (PA3029), moaB1 (PA3915).
5) Adenylated molybdopterin => Molybdoenzyme molybdenum cofactor. Adenylated molybdopterin + Molybdate <=> Molybdoenzyme molybdenum cofactor + AMP + H2O (R09735, EC 2.10.1.1). Catalysed by molybdopterin molybdotransferase: moeA2 (PA3028), moeA1 (PA3914).

## Further reactions
* GTP => 2,5-Diamino-6-(5-phospho-D-ribosylamino)pyrimidin-4(3H)-one. GTP + 4 H2O <=> Formate + 2,5-Diamino-6-(5-phospho-D-ribosylamino)pyrimidin-4(3H)-one + 2 Orthophosphate (R00425, EC 3.5.4.25). Catalysed by GTP cyclohydrolase II: ribA (PA4047); 3,4-dihydroxy 2-butanone 4-phosphate synthase / GTP cyclohydrolase II: ribB (PA4054).
* 7,8-Dihydroneopterin 3'-triphosphate => 6-Pyruvoyltetrahydropterin. 7,8-Dihydroneopterin 3'-triphosphate <=> 6-Pyruvoyltetrahydropterin + Triphosphate (R04286, EC 4.2.3.12). Catalysed by 6-pyruvoyltetrahydropterin/6-carboxytetrahydropterin synthase: PA2666.
* 7,8-Dihydroneopterin 3'-triphosphate <=> 7,8-Dihydromonapterin 3'-triphosphate (R11082, EC 5.1.99.7). Catalysed by D-erythro-7,8-dihydroneopterin triphosphate epimerase: folX (PA3439).
* 7,8-Dihydroneopterin => 7,8-Dihydroxanthopterin. 7,8-Dihydroneopterin + Oxygen <=> 7,8-Dihydroxanthopterin + Formate + Glycolaldehyde (R11037, EC 1.13.11.81). Catalysed by 7,8-dihydroneopterin aldolase/epimerase/oxygenase: folB.
* 7,8-Dihydroneopterin <=> 7,8-Dihydromonapterin (R11073, EC 5.1.99.8). Catalysed by 7,8-dihydroneopterin aldolase/epimerase/oxygenase: folB.
* 7,8-Dihydromonapterin => 5,6,7,8-Tetrahydromonapterin. 5,6,7,8-Tetrahydromonapterin + NADP+ <=> 7,8-Dihydromonapterin + NADPH + H+ (R11019, EC 1.5.1.50). Catalysed by dihydromonapterin reductase / dihydrofolate reductase: folM.
* Dihydrofolate <=> Folate. Dihydrofolate + NAD+ <=> Folate + NADH + H+ (R02235, EC 1.5.1.3). Catalysed by dihydrofolate reductase: folA.
* Folate => Tetrahydrofolate. Tetrahydrofolate + 2 NAD+ <=> Folate + 2 NADH + 2 H+ (R00937, EC 1.5.1.3). Catalysed by dihydrofolate reductase: folA.
* Tetrahydrofolate <=> THF-L-glutamate. ATP + Tetrahydrofolate + L-Glutamate <=> ADP + Orthophosphate + THF-L-glutamate (R00942, EC 6.3.2.17). Catalysed by dihydrofolate synthase / folylpolyglutamate synthase: folC.
* Folate => Tetrahydrofolate. Tetrahydrofolate + 2 NADP+ <=> Folate + 2 NADPH + 2 H+ (R00940, EC 1.5.1.3). Catalysed by dihydrofolate reductase: folA.
* Dihydrofolate <=> Folate. Dihydrofolate + NADP+ <=> Folate + NADPH + H+ (R02236, EC 1.5.1.3). Catalysed by dihydrofolate reductase: folA.
* Tetrahydrobiopterin => 4a-Hydroxytetrahydrobiopterin. L-Phenylalanine + Tetrahydrobiopterin + Oxygen <=> L-Tyrosine + 4a-Hydroxytetrahydrobiopterin (R07211, EC 1.14.16.1). Catalysed by phenylalanine-4-hydroxylase: phhA (PA0872).
* 4a-Hydroxytetrahydrobiopterin => Dihydrobiopterin. 4a-Hydroxytetrahydrobiopterin <=> Dihydrobiopterin + H2O (R04734, EC 4.2.1.96). Catalysed by 4a-hydroxytetrahydrobiopterin dehydratase: phhB (PA0871).
* 7,8-Dihydrobiopterin => Tetrahydrobiopterin. Tetrahydrobiopterin + NADP+ <=> 7,8-Dihydrobiopterin + NADPH + H+ (R11765, EC 1.5.1.3). Catalysed by dihydrofolate reductase: folA.
* Molybdoenzyme molybdenum cofactor => Guanylyl molybdenum cofactor. Molybdoenzyme molybdenum cofactor + GTP <=> Guanylyl molybdenum cofactor + Diphosphate (R11581, EC 2.7.7.77). Catalysed by molybdenum cofactor guanylyltransferase: mobA (PA3030).
* Chorismate => 4-Amino-4-deoxychorismate. Chorismate + L-Glutamine <=> 4-Amino-4-deoxychorismate + L-Glutamate (R01716, EC 2.6.1.85). Catalysed by para-aminobenzoate synthetase component I: pabB (PA1758).
* 4-Amino-4-deoxychorismate => 4-Aminobenzoate. 4-Amino-4-deoxychorismate <=> 4-Aminobenzoate + Pyruvate (R05553, EC 4.1.3.38). Catalysed by 4-amino-4-deoxychorismate lyase: pabC (PA2964).
* THF-polyglutamate <=> THF-polyglutamate. ATP + THF-polyglutamate(n) + L-Glutamate <=> ADP + Orthophosphate + THF-polyglutamate(n+1) (R04241, EC 6.3.2.17). Catalysed by dihydrofolate synthase / folylpolyglutamate synthase: folC.

## Compounds on the reference map, across all species
GTP; Tetrahydrofolate; 5-Phospho-alpha-D-ribose 1-diphosphate; 4-Hydroxybenzoate; Chorismate; Glycolaldehyde; Dihydrobiopterin; Tetrahydrobiopterin; Dihydrofolate; Folate; 4-Aminobenzoate; Sepiapterin; Dihydropteroate; 5,6,7,8-Tetrahydromethanopterin; 6-(Hydroxymethyl)-7,8-dihydropterin; 2,5-Diamino-6-(5-phospho-D-ribosylamino)pyrimidin-4(3H)-one; Pyrimidodiazepine; 7,8-Dihydrobiopterin; THF-polyglutamate; 6-Pyruvoyltetrahydropterin; 6-Lactoyl-5,6,7,8-tetrahydropterin; 6-Hydroxymethyl-7,8-dihydropterin diphosphate; 7,8-Dihydroneopterin; 7,8-Dihydroneopterin 3'-triphosphate; Formamidopyrimidine nucleoside triphosphate; 2,5-Diaminopyrimidine nucleoside triphosphate; Molybdopterin; Dihydroneopterin phosphate; Neopterin; 7,8-Dihydromethanopterin; 2,5-Diamino-6-(5'-triphosphoryl-3',4'-trihydroxy-2'-oxopentyl)-amino-4-oxopyrimidine; Biopterin; THF-L-glutamate; 4-Amino-4-deoxychorismate; 4a-Hydroxytetrahydrobiopterin; 7-Cyano-7-carbaguanine; 7-Aminomethyl-7-carbaguanine; Molybdoenzyme molybdenum cofactor; Precursor Z; Tetrahydrosarcinapterin; Adenylated molybdopterin; Guanylyl molybdenum cofactor; 6-Carboxy-5,6,7,8-tetrahydropterin; 7-Carboxy-7-carbaguanine; L-threo-Tetrahydrobiopterin; 4-(beta-D-Ribofuranosyl)aniline 5'-phosphate; N-[(7,8-Dihydropterin-6-yl)methyl]-4-(beta-D-ribofuranosyl)aniline 5'-phosphate; 7,8-Dihydroneopterin 2'-phosphate; 7,8-Dihydroneopterin 2',3'-cyclic phosphate; 5,6,7,8-Tetrahydromonapterin; 7,8-Dihydromonapterin; 7,8-Dihydroxanthopterin; 7,8-Dihydromonapterin 3'-triphosphate; 4-(beta-D-Ribofuranosyl)phenol 5'-phosphate; (8S)-3',8-Cyclo-7,8-dihydroguanosine 5'-triphosphate; Cytidylyl molybdenum cofactor; Thio-molybdenum cofactor; 6-(1'-Hydroxy-2'-oxopropyl)-tetrahydropterin

## Modules complete in this genome
* Tetrahydrofolate biosynthesis, GTP => THF (M00126)
* Molybdenum cofactor biosynthesis, GTP => molybdenum cofactor (M00880)
* PreQ1 biosynthesis, GTP => 7-Aminomethyl-7-deazaguanine (M00988)

## Related pathways
* Purine metabolism; Benzoate degradation; Phenylalanine, tyrosine and tryptophan biosynthesis; One carbon pool by folate; Methane metabolism

## References
* Nishizuka Y et al. [Cellular Functions and Metabolic Maps] (In Japanese) Tokyo Kagaku Dojin (1997)
* Schwarz G et al. Molybdenum cofactors, enzymes and pathways. Nature 460:839-47 (2009) doi:10.1038/nature08302
* Hanzelmann P and Schindelin H. Binding of 5'-GTP to the C-terminal FeS cluster of the radical S-adenosylmethionine enzyme MoaA provides insights into its mechanism. Proc Natl Acad Sci U S A 103:6829-34 (2006) doi:10.1073/pnas.0510711103
* Daniels JN et al. Crystal structure of a molybdopterin synthase-precursor Z complex: insight into its sulfur transfer mechanism and its role in molybdenum cofactor deficiency. Biochemistry 47:615-26 (2008) doi:10.1021/bi701734g
* Wuebbens MM and Rajagopalan KV. Mechanistic and mutational studies of Escherichia coli molybdopterin synthase clarify the final step of molybdopterin biosynthesis. J Biol Chem 278:14523-32 (2003) doi:10.1074/jbc.M300453200
* Werner ER et al. Tetrahydrobiopterin: biochemistry and pathophysiology. Biochem J 438:397-414 (2011) doi:10.1042/BJ20110293
* Iino T et al. Tetrahydrobiopterin is synthesized from 6-pyruvoyl-tetrahydropterin by the human aldo-keto reductase AKR1 family members. Arch Biochem Biophys 416:180-7 (2003) doi:10.1016/S0003-9861(03)00295-9
* Park YS et al. Human carbonyl and aldose reductases: new catalytic functions in tetrahydrobiopterin biosynthesis. Biochem Biophys Res Commun 175:738-44 (1991) PMID:1902669
